AGORA2 Escherichia coli DEC8E: Biotin metabolism
Organism: Escherichia coli DEC8E
19 reactions and 13 genes.

reaction | equation | compartment | EC | gene rule | PMID
8-amino-7-oxononanoate synthase | L-alanine + H+ + Pimeloyl-CoA ⇌ 8-Amino-7-oxononanoate + CO2 + CoA | cytosol | 2.3.1.47 | - | -
adenosylmethionine-8-amino-7-oxononanoate transaminase | 8-Amino-7-oxononanoate + S-Adenosyl-L-methionine ⇌ S-Adenosyl-4-methylthio-2-oxobutanoate + 7,8-Diaminononanoate | cytosol | 2.6.1.62 | 868174.3.1077.peg | -
dethiobiotin synthase | ATP + CO2 + 7,8-Diaminononanoate → ADP + Dethiobiotin + 3 H+ + phosphate | cytosol | 6.3.3.3 | 868174.3.1081.peg or 868174.3.2261.peg | -
Biotin synthase | S-Adenosyl-L-methionine + Dethiobiotin + Sulfur → Biotin + 5-Deoxyadenosine + H+ + L-methionine | cytosol | 2.8.1.6 | 868174.3.1078.peg | -
Biotin-amide amidohydrolase | Biotin amide + H2O ⇌ Biotin + Ammonium | cytosol | - | BE87_RS02250 or WP_001298964.1 | -
Biotin sulfoxide reductase | d-biotin d-sulfoxide + H+ + NADH → Biotin + H2O + NAD+ | cytosol | 1.-.-.- | WP_001330775.1 or BE87_RS03850 | -
Biotin sulfoxide reductase | d-biotin d-sulfoxide + H+ + NADPH → Biotin + H2O + NADP+ | cytosol | 1.-.-.- | WP_001330775.1 or BE87_RS03850 | -
biotin-carboxyl-carrier-protein:carbon-dioxide ligase (ADP-forming) | Holocarboxylase (biotin covalent bound to Lys residue of apoC) + ATP + Bicarbonate → ADP + Carboxybiotin-carboxyl-carrier protein + H+ + phosphate | cytosol | - | (BE87_RS05285 and unknown gene and BE87_RS05280 and BE87_RS24225) or WP_000815554.1 | -
Biotinidase (Biotin) | Biocytin + H2O → Biotin + L-lysine | cytosol | 3.5.1.12 | WP_001298964.1 or BE87_RS02250 | -
Malonyl-CoA methyltransferase BioC | S-Adenosyl-L-methionine + Malonyl-CoA → S-Adenosyl-L-homocysteine + Malonyl-CoA methyl ester | cytosol | 2.1.1.197 | - | -
Malonyl-CoA condensation catalyzed by FabH | H+ + Malonyl-[acyl-carrier protein] + Malonyl-CoA methyl ester → 3-ketoglutaryl-ACP methyl ester + CO2 + CoA | cytosol | - | - | -
3-ketoacyl-ACP-reductase (FabG) | 3-ketoglutaryl-ACP methyl ester + H+ + NADPH → 3-hydroxyglutaryl-ACP methyl ester + NADP+ | cytosol | - | - | -
3-hydroxyacyl-ACP-dehydratase (FabZ) | 3-hydroxyglutaryl-ACP methyl ester → Enoylglutaryl-ACP methyl ester + H2O | cytosol | - | - | -
Enoyl-ACP-reductase (FabI) | Enoylglutaryl-ACP methyl ester + H+ + NADPH → Glutaryl-ACP methyl ester + NADP+ | cytosol | - | - | -
Glutaryl-ACP condensation catalyzed by FabB or FabF | Glutaryl-ACP methyl ester + H+ + Malonyl-[acyl-carrier protein] → 3-ketopimeloyl-ACP methyl ester + acyl carrier protein + CO2 | cytosol | - | - | -
3-ketoacyl-ACP-reductase (FabG) | 3-ketopimeloyl-ACP methyl ester + H+ + NADPH → 3-hydroxypimeloyl-ACP methyl ester + NADP+ | cytosol | - | - | -
3-hydroxyacyl-ACP-dehydratase (FabZ) | 3-hydroxypimeloyl-ACP methyl ester → Enoylpimeloyl-ACP methyl ester + H2O | cytosol | - | - | -
Enoyl-ACP-reductase (FabI) | Enoylpimeloyl-ACP methyl ester + H+ + NADPH → NADP+ + Pimeloyl-ACP methyl ester | cytosol | - | - | -
Cleavage of ester from pimeloyl-ACP methyl ester (BioH) | H2O + Pimeloyl-ACP methyl ester → H+ + methanol + Pimeloyl-ACP | cytosol | 3.1.1.85 | 868174.3.4481_4.peg | -